Cyanoamino acid metabolism in Methylomonas koyamae
Subsystem of mko_add_c0_from_modelseed (xinlia/BuildGEM), a genome-scale metabolic model of Methylomonas koyamae. It holds 7 reactions.
The model file names no subsystems; reactions are grouped by the subsystem or pathway that their identifiers have in BiGG, VMH, KEGG or MetaCyc, so a group may be only a fragment of its pathway.

1. alpha-Aminopropiononitrile aminohydrolase, EC 3.5.5.1
   alpha-Aminopropiononitrile + 2 H2O + H+ → Alanine + NH3  (cytosol)

2. gamma-Amino-gamma-cyanobutanoate aminohydrolase, EC 3.5.5.1
   4-Amino-4-cyanobutanoic acid + 2 H2O → NH3 + L-Glutamate  (cytosol)

3. RXN-5341, EC 3.2.1.21
   Linamarin + H2O → Acetone cyanhydrin + beta-D-Glucose  (cytosol)

4. RXN-9674, EC 3.2.1.21
   Lotaustralin + H2O → (2R)-2-Hydroxy-2-methylbutanenitrile + beta-D-Glucose  (cytosol)

5. RXN-9588, EC 3.2.1.-
   Dhurrin + H2O → (S)-4-Hydroxymandelonitrile + beta-D-Glucose  (cytosol)

6. (R)-Prunasin beta-D-glucohydrolase, EC 3.2.1.118
   (R)-Prunasin + H2O → D-Glucose + Mandelonitrile  (cytosol)

7. amygdalin beta-glucosidase, EC 3.2.1.117
   D-Glucose + (R)-Prunasin → (R)-Amygdalin + H2O  (cytosol)